# De Novo Triacylglycerol Biosynthesis TG(14:0/18:0/20:2(11Z,14Z)) (SMP0032419, PW033318)

Organism: Homo sapiens
Category: Metabolic

## Description
A triglyceride (TG, triacylglycerol, TAG, or triacylglyceride) is an ester derived from glycerol and three fatty acids. Triglycerides are the main constituents of body fat in humans and other animals, as well as vegetable fat. They are also present in the blood to enable the bidirectional transference of adipose fat and blood glucose from the liver, and are a major component of human skin oils. (Wikipedia) De novo biosynthesis of triglycerides is also known as the phosphatidic acid pathway, and it is mainly associated with the liver and adipose tissue. All membrane-localized enzymes are coloured dark green in the image. First, dihydroxyacetone phosphate (or glycerone phosphate) from glycolysis is used by the cytosolic enzyme glycerol-3-phosphate dehydrogenase [NAD(+)] to synthesize sn-glycerol 3-phosphate. Second, the mitochondrial outer membrane enzyme glycerol-3-phosphate acyltransferase esterifies an acyl-group to the sn-1 position of sn-glycerol 3-phosphate to form 1-acyl-sn-glycerol 3-phosphate (lysophosphatidic acid or LPA). The next three steps are localized to the endoplasmic reticulum membrane. The enzyme 1-acyl-sn-glycerol-3-phosphate acyltransferase converts LPA into phosphatidic acid (1,2-diacyl-sn-glycerol 3-phosphate) by esterifying an acyl-group to the sn-2 position of the glycerol backbone. Next, magnesium-dependent phosphatidate phosphatase catalyzes the conversion of phosphatidic acid into diacylglycerol. Last, the enzyme diacylglycerol O-acyltransferase synthesizes triacylglycerol from diacylglycerol and a fatty acyl-CoA.

## Reactions
1. NADH + Dihydroxyacetone phosphate + Hydrogen Ion => NAD + Glycerol 3-phosphate; enzyme: Glycerol-3-phosphate dehydrogenase [NAD(+)], cytoplasmic (GPD1)
2. Tetradecanoyl-CoA + Glycerol 3-phosphate => Coenzyme A + LPA(14:0/0:0); enzyme: Glycerol-3-phosphate acyltransferase 1, mitochondrial (GPAM)
3. Stearoyl-CoA + LPA(14:0/0:0) => Coenzyme A + PA(14:0/18:0); enzyme: 1-acyl-sn-glycerol-3-phosphate acyltransferase alpha (AGPAT1)
4. Water + PA(14:0/18:0) => DG(14:0/18:0/0:0) + Phosphate; enzyme: Phosphatidate phosphatase LPIN1 (LPIN1)
5. DG(14:0/18:0/0:0) + Eicosadienoyl-CoA => Coenzyme A + TG(14:0/18:0/20:2(11Z,14Z)); enzyme: Diacylglycerol O-acyltransferase 1 (DGAT1)

## Linked pathways
Glycolysis via Dihydroxyacetone phosphate

## Proteins
Glycerol-3-phosphate acyltransferase 1, mitochondrial (GPAM, Q9HCL2); Glycerol-3-phosphate dehydrogenase [NAD(+)], cytoplasmic (GPD1, P21695); 1-acyl-sn-glycerol-3-phosphate acyltransferase alpha (AGPAT1, Q99943); Diacylglycerol O-acyltransferase 1 (DGAT1, O75907); Phosphatidate phosphatase LPIN1 (LPIN1, Q14693)

## Metabolites
Coenzyme A; DG(14:0/18:0/0:0); Dihydroxyacetone phosphate; Eicosadienoyl-CoA; Glycerol 3-phosphate; Hydrogen Ion; LPA(14:0/0:0); NAD; NADH; PA(14:0/18:0); Phosphate; Stearoyl-CoA; TG(14:0/18:0/20:2(11Z,14Z)); Tetradecanoyl-CoA; Water

## References
PMID 18238778, PMID 21873652, PMID 16214399, PMID 8944226, PMID 24549054, PMID 7772607, PMID 14702039, PMID 17974005